Model Exported from COBRA Toolbox (emilpaulitz/PCM): MetaCyc:L-citrulline biosynthesis
Organism: Arabidopsis thaliana
5 reactions and 10 genes.

1. L-glutamine amidohydrolase, EC 1.4.7.1, 2.6.1.85, 6.3.4.2, 6.3.5.5
   H2O, water + Glutamine → Ammonia + Glutamate  (chloroplast)
   Genes: lcl_NW_015832596.1_prot_XP_016504957.1_18343 or lcl_NW_015947509.1_prot_XP_016489179.1_79731

2. L-ornithine:2-oxo-acid aminotransferase, EC 2.6.1.13
   alpha-Ketoglutarate, 2-Oxoglutarate + L-Ornithine + H+, proton ⇌ Glutamate + L-glutamic  (chloroplast)
   Genes: GRMZM2G119583_T02.CDS or GRMZM2G119583_T01.CDS or GRMZM2G005973_T01.CDS
   Note: Evidence and GPR from Uniprot or BRENDA

3. (spontaneous)
   L-glutamic ⇌ H2O, water + H+, proton + (S)-1-pyrroline-5-carboxylate  (chloroplast)

4. L-arginine amidinohydrolase, EC 3.5.3.1
   H2O, water + L-Arginine ⇌ L-Ornithine + Urea  (chloroplast)
   Genes: ARGAH2 [At4g08870]
   Note: Imported from aragem model, gpr from Uniprot

5. Carbamoyl-phosphate:L-ornithine carbamoyltransferase, EC 2.1.3.3
   L-Ornithine + Carbamoyl phosphate ⇌ Orthophosphate + L-Citrulline  (chloroplast)
   Genes: LOC107786954 or LOC107799727 or LOC107819553 or LOC107822172